One subsystem of AGORA2 Escherichia coli KTE168, a genome-scale metabolic model of Escherichia coli KTE168, version 2.01: 15 reactions and 23 genes.

1. S-Alkyl-L-cysteine S-oxide alkyl-sulfenate-lyase
   S-Alkyl-L-cysteine S-oxide <-> 2-aminoacrylic acid + Alkyl sulfenate  (cytosol)
   Genes: WKO_RS08295 or WP_001314161.1

2. Adenosine phosphosulfate reductase (Menaquinol), EC 1.8.4.8
   Menaquinol 8 + Phosphoadenosine phosphosulfate -> 2 H+ + Menaquinone 8 + adenosine 3,5-bismonophosphate(4-) + Sulfite  (cytosol)
   Genes: 1169399.3.2930_12.peg

3. 3-Phosphoadenylylsulfate:triglucosyl-1-O-alkyl-2-O-acylglycerol 6-sulfotransferase
   alpha-D-Glucosyl-1,6-alpha-D-glucosyl-1,6-alpha-D-glucosyl-1,3-1-O- alkyl-2-O-acylglycerol + Phosphoadenosine phosphosulfate <-> 6-Sulfo-alpha-D-glucosyl-1,6-alpha-D-glucosyl-1,6-alpha-D-glucosyl- 1,3-1-O-alkyl-2-O-acylglycerol + H+ + adenosine 3,5-bismonophosphate(4-)  (cytosol)
   Genes: WP_000459865.1

4. sulfite reductase (NADPH2), EC 1.8.1.2
   5 H+ + 3 NADPH + Sulfite -> 3 H2O + Hydrogen sulfide + 3 NADP+  (cytosol)
   Genes: 1169399.3.2931_14.peg or 1169399.3.2932_15.peg

5. Thiosulfate thiol sulfurtransferase
   2 Reduced glutathione + thiosulfate(2-) <-> Oxidized glutathione + Hydrogen sulfide + Sulfite  (cytosol)
   Genes: WP_000144575.1

6. Thiosulfate Sulfurtransferase, EC 2.8.1.1
   hydrogen cyanide + thiosulfate(2-) <-> H+ + Sulfite + thiocyanate  (cytosol)
   Genes: WKO_RS06175

7. thiol-containing-reductant:hydroperoxide oxidoreductase
   2 Aryl thiol + Hydroperoxide <-> H2O + alcohol + Oxidized thiol-containing reductant (R-S-S-R)  (cytosol)
   Genes: WP_001068682.1

8. 2-mercaptoethanesulfonate,acetoacetate:NADP+ oxidoreductase
   Acetoacetate + Coenzyme M + NADP+ <-> CO2 + NADPH + 2-(2-Oxopropylthio)ethanesulfonate  (cytosol)
   Genes: WP_000537432.1

9. S-Methyl-3-phospho-1-thio-D-glycerate phosphohydrolase
   H2O + S-Methyl-3-phospho-1-thio-D-glycerate <-> H+ + S-Methyl-1-thio-D-glycerate + phosphate  (cytosol)
   Genes: WKO_RS06370 or WP_001031712.1

10. Sulfoacetaldehyde acetyltransferase, EC 2.3.3.15
   phosphate + Sulfoacetaldehyde -> Acetyl phosphate + H+ + Sulfite  (cytosol)
   Genes: WP_001285889.1 or WKO_RS21715

11. Sulfate adenyltransferase, EC 2.7.7.4
   ATP + GTP + H2O + sulfate -> 5-adenylyl sulfate(2-) + GDP + phosphate + Diphosphate  (cytosol)
   Genes: WKO_RS09735 and (WKO_RS09730 or WP_000372392.1)

12. Taurine dioxygenase, EC 1.14.11.17
   2-Oxoglutarate + O2 + Taurine -> Aminoacetaldehyde + CO2 + H+ + Sulfite + Succinate  (cytosol)
   Genes: WKO_RS21390

13. FMN-dependent monooxygenase taurine
   Reduced FMN + O2 + Taurine -> Aminoacetaldehyde + FMN + H2O + H+ + Sulfite  (cytosol)
   Genes: WKO_RS18320 or WP_000055976.1

14. AMP,sulfite:thioredoxin-disulfide oxidoreductase(adenosine-5-phosphosulfate-forming), EC 1.8.4.10
   H2O + Phosphoadenosine phosphosulfate + Reduced thioredoxin -> AMP + 2 H+ + phosphate + Sulfite + Oxidized thioredoxin  (cytosol)
   Genes: unknown gene and WKO_RS09715

15. Thioredoxin reductase (EC 1.8.1.9)
   H+ + NADPH + Oxidized thioredoxin <-> NADP+ + Reduced thioredoxin  (cytosol)
   Genes: WKO_RS18535 or WP_001182766.1

Genes: WKO_RS08295, WP_001314161.1, 1169399.3.2930_12.peg, WP_001068682.1, WP_000537432.1, WKO_RS06370, WP_001031712.1, WKO_RS09715, WP_001285889.1, WKO_RS21715, WKO_RS09735, WKO_RS09730, WP_000372392.1, 1169399.3.2931_14.peg, 1169399.3.2932_15.peg, WKO_RS21390, WKO_RS18320, WP_000055976.1, WP_000459865.1, WKO_RS06175, WKO_RS18535, WP_001182766.1, WP_000144575.1

Subsystem: Sulfur metabolism